Model Exported from COBRA Toolbox (emilpaulitz/PCM): Redox cofactors
Organism: Arabidopsis thaliana
3 reactions and 2 genes.

1. Alternative NAD(P)H-ubiquinone oxidoreductase C1 (NDC1_1_h), EC 1.6.5.9
   NADH + H+, proton + Plastoquinone-9 => NAD+ + Plastoquinol-9  (chloroplast)
   Genes: NDC1

2. Alternative NAD(P)H-ubiquinone oxidoreductase C1 (AOX4_h), EC 1.10.3.11
   O2, oxygen + 2 Plastoquinol-9 => 2 H2O, water + 2 Plastoquinone-9  (chloroplast)
   Genes: IM

3. Alternative NAD(P)H-ubiquinone oxidoreductase C1 (NDC1_2_h), EC 1.6.5.9
   NADPH + H+, proton + Plastoquinone-9 => NADP+ + Plastoquinol-9  (chloroplast)
   Genes: NDC1